SRR22360815_bin.4 (ParkinsonLab/Chicken_microbiome): indole-3-acetate biosynthesis III (bacteria)
Organism: an organism or community that the file does not name
7 reactions and 1 gene.

1. Acetamide amidohydrolase, EC 3.5.1.4
   H2O + Acetamide → Acetate + NH3  (cytosol)
   Genes: k141_30617_4349_5599
   KEGG R00321; MetaNetX MNXR95815

2. 2-phenylacetamide amidohydrolase, EC 3.5.1.4
   H2O + H+ + 2-Phenylacetamide → NH3 + PACT  (cytosol)
   Genes: k141_30617_4349_5599
   KEGG R02540; MetaNetX MNXR95813

3. Indole-3-acetamide amidohydrolase, EC 3.5.1.4
   H2O + Indole-3-acetamide → NH3 + Indoleacetate  (cytosol)
   Genes: k141_30617_4349_5599
   KEGG R03096; MetaNetX MNXR95814

4. 4-Guanidinobutanamide amidohydrolase, EC 3.5.1.4
   H2O + 4-Guanidinobutanamide → NH3 + 4-Guanidinobutanoate  (cytosol)
   Genes: k141_30617_4349_5599
   KEGG R03180; MetaNetX MNXR95812

5. AMID5, EC 3.5.1.4
   H2O + Acrylamide → NH3 + Acrylate  (cytosol)
   Genes: k141_30617_4349_5599
   KEGG R05551; MetaNetX MNXR95816

6. Acylamide aminohydrolase, EC 3.5.1.4
   H2O + Benzamide → NH3 + Benzoate  (cytosol)
   Genes: k141_30617_4349_5599
   KEGG R05590; MetaNetX MNXR109702

7. Monocarboxylic acid amide amidohydrolase, EC 3.5.1.4
   H2O + Monocarboxylic acid amide → NH3 + Carboxylic acid  (cytosol)
   Genes: k141_30617_4349_5599
   KEGG R03909; MetaNetX MNXR108518